# Biosynthesis of nucleotide sugars - Cloacibacillus porcorum
KEGG pathway cpor01250
Organism: Cloacibacillus porcorum (Prokaryotes > Bacteria > Synergistota > Cloacibacillus)
The steps and any description are KEGG's general ones. This genome's genes are matched to them by orthology.
Class: Pathway map

UDP-MurNAc biosynthesis, Fru-6P => UDP-MurNAc (module M00995, complete in this genome)
1. D-Fructose 6-phosphate => D-Glucosamine 6-phosphate. L-Glutamine + D-Fructose 6-phosphate <=> L-Glutamate + D-Glucosamine 6-phosphate (R00768, EC 2.6.1.16). Catalysed by glutamine---fructose-6-phosphate transaminase (isomerizing): BED41_02370.
2. D-Glucosamine 6-phosphate => alpha-D-Glucosamine 1-phosphate. alpha-D-Glucosamine 1-phosphate <=> D-Glucosamine 6-phosphate (R02060, EC 5.4.2.10). Catalysed by phosphoglucosamine mutase: BED41_06615.
3. alpha-D-Glucosamine 1-phosphate => N-Acetyl-alpha-D-glucosamine 1-phosphate. Acetyl-CoA + alpha-D-Glucosamine 1-phosphate <=> CoA + N-Acetyl-alpha-D-glucosamine 1-phosphate (R05332, EC 2.3.1.157). Catalysed by bifunctional UDP-N-acetylglucosamine pyrophosphorylase / glucosamine-1-phosphate N-acetyltransferase: BED41_06690.
4. N-Acetyl-alpha-D-glucosamine 1-phosphate => UDP-N-acetyl-alpha-D-glucosamine. UTP + N-Acetyl-alpha-D-glucosamine 1-phosphate <=> Diphosphate + UDP-N-acetyl-alpha-D-glucosamine (R00416, EC 2.7.7.23). Catalysed by bifunctional UDP-N-acetylglucosamine pyrophosphorylase / glucosamine-1-phosphate N-acetyltransferase: BED41_06690.
5. UDP-N-acetyl-alpha-D-glucosamine => UDP-N-acetyl-3-(1-carboxyvinyl)-D-glucosamine. Phosphoenolpyruvate + UDP-N-acetyl-alpha-D-glucosamine <=> UDP-N-acetyl-3-(1-carboxyvinyl)-D-glucosamine + Orthophosphate (R00660, EC 2.5.1.7). Catalysed by UDP-N-acetylglucosamine 1-carboxyvinyltransferase: BED41_08005.
6. UDP-N-acetyl-3-(1-carboxyvinyl)-D-glucosamine => UDP-N-acetylmuramate. UDP-N-acetylmuramate + NAD+ <=> UDP-N-acetyl-3-(1-carboxyvinyl)-D-glucosamine + NADH + H+ (R03191, EC 1.3.1.98). Catalysed by UDP-N-acetylmuramate dehydrogenase: BED41_07555. Alternatively: UDP-N-acetylmuramate + NADP+ <=> UDP-N-acetyl-3-(1-carboxyvinyl)-D-glucosamine + NADPH + H+ (R03192, EC 1.3.1.98). Catalysed by UDP-N-acetylmuramate dehydrogenase: BED41_07555.

CMP-KDO biosynthesis, ribulose-5P => CMP-KDO (module M00063, complete in this genome)
1. D-Ribulose 5-phosphate => D-Arabinose 5-phosphate. D-Arabinose 5-phosphate <=> D-Ribulose 5-phosphate (R01530, EC 5.3.1.13). Catalysed by arabinose-5-phosphate isomerase: BED41_13265.
2. D-Arabinose 5-phosphate => 3-Deoxy-D-manno-octulosonate 8-phosphate. 3-Deoxy-D-manno-octulosonate 8-phosphate + Orthophosphate <=> Phosphoenolpyruvate + D-Arabinose 5-phosphate + H2O (R03254, EC 2.5.1.55). Catalysed by 2-dehydro-3-deoxyphosphooctonate aldolase (KDO 8-P synthase): BED41_13260.
3. 3-Deoxy-D-manno-octulosonate 8-phosphate => 3-Deoxy-D-manno-octulosonate. 3-Deoxy-D-manno-octulosonate 8-phosphate + H2O <=> 3-Deoxy-D-manno-octulosonate + Orthophosphate (R03350, EC 3.1.3.45). Catalysed by 3-deoxy-D-manno-octulosonate 8-phosphate phosphatase (KDO 8-P phosphatase): BED41_08230.
4. 3-Deoxy-D-manno-octulosonate => CMP-3-deoxy-D-manno-octulosonate. CTP + 3-Deoxy-D-manno-octulosonate <=> Diphosphate + CMP-3-deoxy-D-manno-octulosonate (R03351, EC 2.7.7.38). Catalysed by 3-deoxy-manno-octulosonate cytidylyltransferase (CMP-KDO synthetase): BED41_03555, BED41_13280.

UDP-Glc biosynthesis, Glc => UDP-Glc (module M00549, complete in this genome)
1. alpha-D-Glucose => alpha-D-Glucose 6-phosphate. ATP + alpha-D-Glucose <=> ADP + alpha-D-Glucose 6-phosphate (R01786, EC 2.7.1.2). Catalysed by glucokinase: BED41_11630.
2. alpha-D-Glucose 6-phosphate => D-Glucose 1-phosphate. D-Glucose 1-phosphate <=> alpha-D-Glucose 6-phosphate (R00959, EC 5.4.2.2). Catalysed by phosphoglucomutase: BED41_11325; phosphomannomutase / phosphoglucomutase: BED41_14090.
3. D-Glucose 1-phosphate => UDP-glucose. UTP + D-Glucose 1-phosphate <=> Diphosphate + UDP-glucose (R00289, EC 2.7.7.9). Catalysed by UTP--glucose-1-phosphate uridylyltransferase: BED41_06620.

ADP-LDmanHep biosynthesis, sedoheptulose-7P => ADP-LDmanHep (module M00064, partly present)
1. Sedoheptulose 7-phosphate <=> D-glycero-beta-D-manno-Heptose 7-phosphate (R05645, EC 5.3.1.28). Catalysed by D-sedoheptulose 7-phosphate isomerase: BED41_12590.
2. D-glycero-beta-D-manno-Heptose 7-phosphate => D-glycero-beta-D-manno-Heptose 1,7-bisphosphate. ATP + D-glycero-beta-D-manno-Heptose 7-phosphate <=> ADP + D-glycero-beta-D-manno-Heptose 1,7-bisphosphate (R05646, EC 2.7.1.167). Catalysed by D-beta-D-heptose 7-phosphate kinase / D-beta-D-heptose 1-phosphate adenosyltransferase: BED41_12595.
3. D-glycero-beta-D-manno-Heptose 1,7-bisphosphate => D-glycero-beta-D-manno-Heptose 1-phosphate. Reaction R05647. No gene is listed for this step.
4. D-glycero-beta-D-manno-Heptose 1-phosphate => ADP-D-glycero-beta-D-manno-heptose. ATP + D-glycero-beta-D-manno-Heptose 1-phosphate <=> Diphosphate + ADP-D-glycero-beta-D-manno-heptose (R05644, EC 2.7.7.70). Catalysed by D-beta-D-heptose 7-phosphate kinase / D-beta-D-heptose 1-phosphate adenosyltransferase: BED41_12595.
5. ADP-D-glycero-beta-D-manno-heptose => ADP-L-glycero-beta-D-manno-heptose. Reaction R05176. No gene is listed for this step.

dTDP-L-Rha biosynthesis, Glc-1P => dTDP-L-Rha (module M00793, partly present)
1. D-Glucose 1-phosphate => dTDP-glucose. dTTP + D-Glucose 1-phosphate <=> Diphosphate + dTDP-glucose (R02328, EC 2.7.7.24). Catalysed by glucose-1-phosphate thymidylyltransferase: BED41_13375.
2. dTDP-glucose => dTDP-4-oxo-6-deoxy-D-glucose. dTDP-glucose <=> dTDP-4-oxo-6-deoxy-D-glucose + H2O (R06513, EC 4.2.1.46). Catalysed by dTDP-glucose 4,6-dehydratase: BED41_13370.
3. dTDP-4-oxo-6-deoxy-D-glucose => dTDP-4-dehydro-beta-L-rhamnose. Reaction R06514. No gene is listed for this step.
4. dTDP-4-dehydro-beta-L-rhamnose => dTDP-L-rhamnose. dTDP-L-rhamnose + NADP+ <=> dTDP-4-dehydro-beta-L-rhamnose + NADPH + H+ (R02777, EC 1.1.1.133). Catalysed by dTDP-4-dehydrorhamnose reductase: BED41_13425, BED41_15220.

UDP-L-FucNAc biosynthesis, UDP-GlcNAc => UDP-L-FucNAc (module M00923, partly present)
1. UDP-N-acetyl-alpha-D-glucosamine => UDP-2-acetamido-2,6-dideoxy-beta-L-arabino-hexos-4-ulose. UDP-N-acetyl-alpha-D-glucosamine <=> UDP-2-acetamido-2,6-dideoxy-beta-L-arabino-hexos-4-ulose + H2O (R09697, EC 4.2.1.115). Catalysed by UDP-N-acetylglucosamine 4,6-dehydratase: BED41_13430, BED41_15215.
2. UDP-2-acetamido-2,6-dideoxy-beta-L-arabino-hexos-4-ulose => UDP-2-acetamido-2,6-dideoxy-beta-L-lyxo-4-hexulose. Reaction R12553. No gene is listed for this step.
3. UDP-2-acetamido-2,6-dideoxy-beta-L-lyxo-4-hexulose => UDP-2-acetamido-2,6-dideoxy-beta-L-talose. Reaction R12552. No gene is listed for this step.
4. UDP-2-acetamido-2,6-dideoxy-beta-L-talose <=> UDP-N-acetyl-beta-L-fucosamine (R10676, EC 5.1.3.28). Catalysed by UDP-N-acetyl-L-fucosamine synthase: BED41_13420, BED41_15225.

Further reactions
  UDP-N-acetyl-alpha-D-glucosamine => UDP-N-acetyl-2-amino-2-deoxy-D-glucuronate. UDP-N-acetyl-alpha-D-glucosamine + 2 NAD+ + H2O <=> UDP-N-acetyl-2-amino-2-deoxy-D-glucuronate + 2 NADH + 2 H+ (R00421, EC 1.1.1.136). Catalysed by UDP-N-acetyl-D-glucosamine dehydrogenase: BED41_09395.
  UDP-N-acetyl-2-amino-2-deoxy-D-glucuronate => UDP-2-acetamido-2-deoxy-alpha-D-ribo-hex-3-uluronate. UDP-N-acetyl-2-amino-2-deoxy-D-glucuronate + NAD+ <=> UDP-2-acetamido-2-deoxy-alpha-D-ribo-hex-3-uluronate + NADH + H+ (R10140, EC 1.1.1.335). Catalysed by UDP-N-acetyl-2-amino-2-deoxyglucuronate dehydrogenase: BED41_09420.
  D-Mannose 6-phosphate <=> D-Mannose 1-phosphate (R01818, EC 5.4.2.8). Catalysed by phosphomannomutase / phosphoglucomutase: BED41_14090.
  Sedoheptulose 7-phosphate <=> D-glycero-alpha-D-manno-Heptose 7-phosphate (R09769, EC 5.3.1.28). Catalysed by D-sedoheptulose 7-phosphate isomerase: BED41_12590.
  UDP-glucose => UDP-glucuronate. UDP-glucose + H2O + 2 NAD+ <=> UDP-glucuronate + 2 NADH + 2 H+ (R00286, EC 1.1.1.22). Catalysed by UDPglucose 6-dehydrogenase: BED41_13830.
  UDP-N-acetyl-alpha-D-glucosamine <=> UDP-N-acetyl-D-mannosamine (R00420, EC 5.1.3.14). Catalysed by UDP-N-acetylglucosamine 2-epimerase (non-hydrolysing): BED41_08010.
  UDP-glucose <=> UDP-alpha-D-galactose (R00291, EC 5.1.3.2). Catalysed by UDP-glucose 4-epimerase: BED41_12585, BED41_13390, BED41_13410.
  D-Glucose 1-phosphate => ADP-glucose. ATP + D-Glucose 1-phosphate <=> Diphosphate + ADP-glucose (R00948, EC 2.7.7.27). Catalysed by glucose-1-phosphate adenylyltransferase: BED41_04535.
  alpha-D-Glucose 6-phosphate <=> D-Fructose 6-phosphate (R13199, EC 5.3.1.9). Catalysed by glucose-6-phosphate isomerase: BED41_08805.

Modules complete in this genome
  CMP-KDO biosynthesis, ribulose-5P => CMP-KDO (M00063)
  UDP-Glc biosynthesis, Glc => UDP-Glc (M00549)
  UDP-GlcNAc biosynthesis, prokaryotes, Fru-6P => UDP-GlcNAc (M00909)
  UDP-MurNAc biosynthesis, Fru-6P => UDP-MurNAc (M00995)
